Cardiolipin Biosynthesis CL(12:0/17:0/i-21:0/25:0) (PW267255)

Organism: Mus musculus
Category: Metabolic
Propagated by homology from PW192765

Summary
Cardiolipin (CL) is an important component of the inner mitochondrial membrane where it constitutes about 20% of the total lipid composition. It is essential for the optimal function of numerous enzymes that are involved in mitochondrial energy metabolism (Wikipedia). Cardiolipin biosynthesis occurs mainly in the mitochondria, but there also exists an alternative synthesis route for CDP-diacylglycerol that takes place in the endoplasmic reticulum. This second route may supplement this pathway. All membrane-localized enzymes are coloured dark green in the image. First, dihydroxyacetone phosphate (or glycerone phosphate) from glycolysis is used by the cytosolic enzyme glycerol-3-phosphate dehydrogenase [NAD(+)] to synthesize sn-glycerol 3-phosphate. Second, the mitochondrial outer membrane enzyme glycerol-3-phosphate acyltransferase esterifies an acyl-group to the sn-1 position of sn-glycerol 3-phosphate to form 1-acyl-sn-glycerol 3-phosphate (lysophosphatidic acid or LPA). Third, the enzyme 1-acyl-sn-glycerol-3-phosphate acyltransferase converts LPA into phosphatidic acid (PA or 1,2-diacyl-sn-glycerol 3-phosphate) by esterifying an acyl-group to the sn-2 position of the glycerol backbone. PA is then transferred to the inner mitochondrial membrane to continue cardiolipin synthesis. Fourth, magnesium-dependent phosphatidate cytidylyltransferase catalyzes the conversion of PA into CDP-diacylglycerol. Fifth, CDP-diacylglycerol--glycerol-3-phosphate 3-phosphatidyltransferase synthesizes phosphatidylglycerophosphate (PGP). Sixth, phosphatidylglycerophosphatase and protein-tyrosine phosphatase dephosphorylates PGP to form phosphatidylglycerol (PG). Last, cardiolipin synthase catalyzes the synthesis of cardiolipin by transferring a phosphatidyl group from a second CDP-diacylglycerol to PG. It requires a divalent metal cation cofactor.